# Folate biosynthesis - Pseudomonas syringae pv. syringae B728a
KEGG pathway psb00790
Organism: Pseudomonas syringae pv. syringae B728a (Prokaryotes > Bacteria > other Gammaproteobacteria > Pseudomonas)
Genes are placed on KEGG's reference pathway by orthology. The organism may not use every step.
Class: Metabolism > Metabolism of cofactors and vitamins

[Tetrahydrofolate biosynthesis, GTP => THF (module M00126, complete in this genome)]
1. GTP => Formamidopyrimidine nucleoside triphosphate. GTP + H2O <=> Formamidopyrimidine nucleoside triphosphate (R00428, EC 3.5.4.16). Catalysed by GTP cyclohydrolase IA: Psyr_1020, Psyr_1845; GTP cyclohydrolase IB: Psyr_2269.
2. Formamidopyrimidine nucleoside triphosphate => 2,5-Diaminopyrimidine nucleoside triphosphate. Formamidopyrimidine nucleoside triphosphate + H2O <=> 2,5-Diaminopyrimidine nucleoside triphosphate + Formate (R05046, EC 3.5.4.16). Catalysed by GTP cyclohydrolase IA: Psyr_1020, Psyr_1845; GTP cyclohydrolase IB: Psyr_2269.
3. 2,5-Diaminopyrimidine nucleoside triphosphate <=> 2,5-Diamino-6-(5'-triphosphoryl-3',4'-trihydroxy-2'-oxopentyl)-amino-4-oxopyrimidine (R05048, EC 3.5.4.16). Catalysed by GTP cyclohydrolase IA: Psyr_1020, Psyr_1845; GTP cyclohydrolase IB: Psyr_2269.
4. 2,5-Diamino-6-(5'-triphosphoryl-3',4'-trihydroxy-2'-oxopentyl)-amino-4-oxopyrimidine => 7,8-Dihydroneopterin 3'-triphosphate. 7,8-Dihydroneopterin 3'-triphosphate + H2O <=> 2,5-Diamino-6-(5'-triphosphoryl-3',4'-trihydroxy-2'-oxopentyl)-amino-4-oxopyrimidine (R04639, EC 3.5.4.16). Catalysed by GTP cyclohydrolase IA: Psyr_1020, Psyr_1845; GTP cyclohydrolase IB: Psyr_2269.
5. 7,8-Dihydroneopterin 3'-triphosphate => Dihydroneopterin phosphate. Reaction R04638. No gene is listed for this step.
6. Dihydroneopterin phosphate => 7,8-Dihydroneopterin. Reaction R04621. No gene is listed for this step.
- Alternative to steps 5-6: 7,8-Dihydroneopterin 3'-triphosphate => 7,8-Dihydroneopterin. 7,8-Dihydroneopterin 3'-triphosphate + 3 H2O <=> 7,8-Dihydroneopterin + 3 Orthophosphate (R04620, EC 3.1.3.1). Catalysed by alkaline phosphatase D: Psyr_0872, Psyr_4171.
7. 7,8-Dihydroneopterin => 6-(Hydroxymethyl)-7,8-dihydropterin. 7,8-Dihydroneopterin <=> Glycolaldehyde + 6-(Hydroxymethyl)-7,8-dihydropterin (R03504, EC 4.1.2.25). Catalysed by 7,8-dihydroneopterin aldolase/epimerase/oxygenase: Psyr_4636.
8. 6-(Hydroxymethyl)-7,8-dihydropterin => 6-Hydroxymethyl-7,8-dihydropterin diphosphate. ATP + 6-(Hydroxymethyl)-7,8-dihydropterin <=> AMP + 6-Hydroxymethyl-7,8-dihydropterin diphosphate (R03503, EC 2.7.6.3). Catalysed by 2-amino-4-hydroxy-6-hydroxymethyldihydropteridine diphosphokinase: Psyr_0829, Psyr_4635.
9. From the product of step 7: 6-(Hydroxymethyl)-7,8-dihydropterin => Dihydropteroate. 6-(Hydroxymethyl)-7,8-dihydropterin + 4-Aminobenzoate <=> Dihydropteroate + H2O (R03066, EC 2.5.1.15). Catalysed by dihydropteroate synthase: Psyr_4186.
10. From the product of step 8: 6-Hydroxymethyl-7,8-dihydropterin diphosphate => Dihydropteroate. 6-Hydroxymethyl-7,8-dihydropterin diphosphate + 4-Aminobenzoate <=> Diphosphate + Dihydropteroate (R03067, EC 2.5.1.15). Catalysed by dihydropteroate synthase: Psyr_4186.
11. Dihydropteroate => Dihydrofolate. ATP + Dihydropteroate + L-Glutamate <=> ADP + Orthophosphate + Dihydrofolate (R02237, EC 6.3.2.12, 6.3.2.17). Catalysed by dihydrofolate synthase / folylpolyglutamate synthase: Psyr_1665.
12. Dihydrofolate <=> Tetrahydrofolate. Tetrahydrofolate + NAD+ <=> Dihydrofolate + NADH + H+ (R00936, EC 1.5.1.3). Catalysed by dihydrofolate reductase: Psyr_4737; dihydromonapterin reductase / dihydrofolate reductase: Psyr_1021. Alternatively: Tetrahydrofolate + NADP+ <=> Dihydrofolate + NADPH + H+ (R00939, EC 1.5.1.3). Catalysed by dihydrofolate reductase: Psyr_4737; dihydromonapterin reductase / dihydrofolate reductase: Psyr_1021.

[PreQ1 biosynthesis, GTP => 7-Aminomethyl-7-deazaguanine (module M00988, complete in this genome)]
1. GTP => Formamidopyrimidine nucleoside triphosphate. Reaction R00428 (Psyr_1020, Psyr_1845, Psyr_2269), as in step 1 of module M00126.
2. Formamidopyrimidine nucleoside triphosphate => 2,5-Diaminopyrimidine nucleoside triphosphate. Reaction R05046 (Psyr_1020, Psyr_1845, Psyr_2269), as in step 2 of module M00126.
3. 2,5-Diaminopyrimidine nucleoside triphosphate => 2,5-Diamino-6-(5'-triphosphoryl-3',4'-trihydroxy-2'-oxopentyl)-amino-4-oxopyrimidine. Reaction R05048 (Psyr_1020, Psyr_1845, Psyr_2269), as in step 3 of module M00126.
4. 2,5-Diamino-6-(5'-triphosphoryl-3',4'-trihydroxy-2'-oxopentyl)-amino-4-oxopyrimidine => 7,8-Dihydroneopterin 3'-triphosphate. Reaction R04639 (Psyr_1020, Psyr_1845, Psyr_2269), as in step 4 of module M00126.
5. 7,8-Dihydroneopterin 3'-triphosphate => 6-Carboxy-5,6,7,8-tetrahydropterin. 7,8-Dihydroneopterin 3'-triphosphate + H2O <=> 6-Carboxy-5,6,7,8-tetrahydropterin + Acetaldehyde + Triphosphate (R09959, EC 4.1.2.50). Catalysed by 6-pyruvoyltetrahydropterin/6-carboxytetrahydropterin synthase: Psyr_3215.
6. 6-Carboxy-5,6,7,8-tetrahydropterin => 7-Carboxy-7-carbaguanine. 6-Carboxy-5,6,7,8-tetrahydropterin <=> 7-Carboxy-7-carbaguanine + Ammonia (R10002, EC 4.3.99.3). Catalysed by 7-carboxy-7-deazaguanine synthase: Psyr_1418.
7. 7-Carboxy-7-carbaguanine => 7-Cyano-7-carbaguanine. 2 ATP + Ammonia + 7-Carboxy-7-carbaguanine <=> 2 AMP + 2 Diphosphate + 7-Cyano-7-carbaguanine (R09978, EC 6.3.4.20). Catalysed by 7-cyano-7-deazaguanine synthase: Psyr_1419.
8. 7-Cyano-7-carbaguanine => 7-Aminomethyl-7-carbaguanine. 7-Aminomethyl-7-carbaguanine + 2 NADP+ <=> 7-Cyano-7-carbaguanine + 2 NADPH + 2 H+ (R07605, EC 1.7.1.13). Catalysed by 7-cyano-7-deazaguanine reductase: Psyr_1907.

[Molybdenum cofactor biosynthesis, GTP => molybdenum cofactor (module M00880, complete in this genome)]
1. GTP => (8S)-3',8-Cyclo-7,8-dihydroguanosine 5'-triphosphate. GTP + S-Adenosyl-L-methionine + Reduced acceptor <=> (8S)-3',8-Cyclo-7,8-dihydroguanosine 5'-triphosphate + 5'-Deoxyadenosine + L-Methionine + Acceptor (R09394, EC 4.1.99.22). Catalysed by GTP 3',8-cyclase: Psyr_2327.
2. (8S)-3',8-Cyclo-7,8-dihydroguanosine 5'-triphosphate => Precursor Z. (8S)-3',8-Cyclo-7,8-dihydroguanosine 5'-triphosphate + H2O <=> Precursor Z + Diphosphate (R11372, EC 4.6.1.17). Catalysed by cyclic pyranopterin monophosphate synthase: Psyr_1067.
3. Precursor Z => Molybdopterin. Precursor Z + 2 Thiocarboxy-[sulfur-carrier protein] <=> Molybdopterin + 2 Sulfur-carrier protein (R09395, EC 2.8.1.12). Catalysed by molybdopterin synthase catalytic subunit: Psyr_1069.
4. Molybdopterin => Adenylated molybdopterin. ATP + Molybdopterin <=> Diphosphate + Adenylated molybdopterin (R09726, EC 2.7.7.75). Catalysed by molybdopterin adenylyltransferase: Psyr_2136.
5. Adenylated molybdopterin => Molybdoenzyme molybdenum cofactor. Adenylated molybdopterin + Molybdate <=> Molybdoenzyme molybdenum cofactor + AMP + H2O (R09735, EC 2.10.1.1). Catalysed by molybdopterin molybdotransferase: Psyr_2137.

[Further reactions]
- GTP => 2,5-Diamino-6-(5-phospho-D-ribosylamino)pyrimidin-4(3H)-one. GTP + 4 H2O <=> Formate + 2,5-Diamino-6-(5-phospho-D-ribosylamino)pyrimidin-4(3H)-one + 2 Orthophosphate (R00425, EC 3.5.4.25). Catalysed by GTP cyclohydrolase II: Psyr_4456; 3,4-dihydroxy 2-butanone 4-phosphate synthase / GTP cyclohydrolase II: Psyr_2402, Psyr_4460.
- 7,8-Dihydroneopterin 3'-triphosphate => 6-Pyruvoyltetrahydropterin. 7,8-Dihydroneopterin 3'-triphosphate <=> 6-Pyruvoyltetrahydropterin + Triphosphate (R04286, EC 4.2.3.12). Catalysed by 6-pyruvoyltetrahydropterin/6-carboxytetrahydropterin synthase: Psyr_3215.
- 7,8-Dihydroneopterin 3'-triphosphate <=> 7,8-Dihydromonapterin 3'-triphosphate (R11082, EC 5.1.99.7). Catalysed by D-erythro-7,8-dihydroneopterin triphosphate epimerase: Psyr_1019.
- 7,8-Dihydroneopterin => 7,8-Dihydroxanthopterin. 7,8-Dihydroneopterin + Oxygen <=> 7,8-Dihydroxanthopterin + Formate + Glycolaldehyde (R11037, EC 1.13.11.81). Catalysed by 7,8-dihydroneopterin aldolase/epimerase/oxygenase: Psyr_4636.
- 7,8-Dihydroneopterin <=> 7,8-Dihydromonapterin (R11073, EC 5.1.99.8). Catalysed by 7,8-dihydroneopterin aldolase/epimerase/oxygenase: Psyr_4636.
- 7,8-Dihydromonapterin => 5,6,7,8-Tetrahydromonapterin. 5,6,7,8-Tetrahydromonapterin + NADP+ <=> 7,8-Dihydromonapterin + NADPH + H+ (R11019, EC 1.5.1.50). Catalysed by dihydromonapterin reductase / dihydrofolate reductase: Psyr_1021.
- Dihydrofolate <=> Folate. Dihydrofolate + NAD+ <=> Folate + NADH + H+ (R02235, EC 1.5.1.3). Catalysed by dihydrofolate reductase: Psyr_4737.
- Folate => Tetrahydrofolate. Tetrahydrofolate + 2 NAD+ <=> Folate + 2 NADH + 2 H+ (R00937, EC 1.5.1.3). Catalysed by dihydrofolate reductase: Psyr_4737.
- Tetrahydrofolate <=> THF-L-glutamate. ATP + Tetrahydrofolate + L-Glutamate <=> ADP + Orthophosphate + THF-L-glutamate (R00942, EC 6.3.2.17). Catalysed by dihydrofolate synthase / folylpolyglutamate synthase: Psyr_1665.
- Folate => Tetrahydrofolate. Tetrahydrofolate + 2 NADP+ <=> Folate + 2 NADPH + 2 H+ (R00940, EC 1.5.1.3). Catalysed by dihydrofolate reductase: Psyr_4737.
- Dihydrofolate <=> Folate. Dihydrofolate + NADP+ <=> Folate + NADPH + H+ (R02236, EC 1.5.1.3). Catalysed by dihydrofolate reductase: Psyr_4737.
- Tetrahydrobiopterin => 4a-Hydroxytetrahydrobiopterin. L-Phenylalanine + Tetrahydrobiopterin + Oxygen <=> L-Tyrosine + 4a-Hydroxytetrahydrobiopterin (R07211, EC 1.14.16.1). Catalysed by phenylalanine-4-hydroxylase: Psyr_3575.
- 4a-Hydroxytetrahydrobiopterin => Dihydrobiopterin. 4a-Hydroxytetrahydrobiopterin <=> Dihydrobiopterin + H2O (R04734, EC 4.2.1.96). Catalysed by 4a-hydroxytetrahydrobiopterin dehydratase: Psyr_3576.
- 7,8-Dihydrobiopterin => Tetrahydrobiopterin. Tetrahydrobiopterin + NADP+ <=> 7,8-Dihydrobiopterin + NADPH + H+ (R11765, EC 1.5.1.3). Catalysed by dihydrofolate reductase: Psyr_4737.
- Molybdoenzyme molybdenum cofactor => Guanylyl molybdenum cofactor. Molybdoenzyme molybdenum cofactor + GTP <=> Guanylyl molybdenum cofactor + Diphosphate (R11581, EC 2.7.7.77). Catalysed by molybdenum cofactor guanylyltransferase: Psyr_2135.
- Molybdoenzyme molybdenum cofactor => Cytidylyl molybdenum cofactor. Molybdoenzyme molybdenum cofactor + CTP <=> Cytidylyl molybdenum cofactor + Diphosphate (R11582, EC 2.7.7.76). Catalysed by molybdenum cofactor cytidylyltransferase: Psyr_2392.
- Chorismate => 4-Amino-4-deoxychorismate. Chorismate + L-Glutamine <=> 4-Amino-4-deoxychorismate + L-Glutamate (R01716, EC 2.6.1.85). Catalysed by para-aminobenzoate synthetase component I: Psyr_2080.
- 4-Amino-4-deoxychorismate => 4-Aminobenzoate. 4-Amino-4-deoxychorismate <=> 4-Aminobenzoate + Pyruvate (R05553, EC 4.1.3.38). Catalysed by 4-amino-4-deoxychorismate lyase: Psyr_1650.
- THF-polyglutamate <=> THF-polyglutamate. ATP + THF-polyglutamate(n) + L-Glutamate <=> ADP + Orthophosphate + THF-polyglutamate(n+1) (R04241, EC 6.3.2.17). Catalysed by dihydrofolate synthase / folylpolyglutamate synthase: Psyr_1665.

[Modules complete in this genome]
- Tetrahydrofolate biosynthesis, GTP => THF (M00126)
- Molybdenum cofactor biosynthesis, GTP => molybdenum cofactor (M00880)
- PreQ1 biosynthesis, GTP => 7-Aminomethyl-7-deazaguanine (M00988)
